# Butanoate metabolism - Alpha proteobacterium HIMB59
KEGG pathway apc00650
Organism: Alpha proteobacterium HIMB59 (Prokaryotes > Bacteria > Alphaproteobacteria > unclassified Pelagibacteraceae)
The steps and any description are KEGG's general ones. This genome's genes are matched to them by orthology.
Class: Metabolism > Carbohydrate metabolism

[Reactions]
* Acetyl-CoA <=> Acetoacetyl-CoA. 2 Acetyl-CoA <=> CoA + Acetoacetyl-CoA (R00238, EC 2.3.1.9). Catalysed by acetyl-CoA C-acetyltransferase: HIMB59_00002740.
* Succinate <=> Fumarate. Quinone + Succinate <=> Hydroquinone + Fumarate (R02164, EC 1.3.5.1). Catalysed by succinate dehydrogenase flavoprotein subunit: HIMB59_00002670.
* (S)-3-Hydroxybutanoyl-CoA <=> Acetoacetyl-CoA. (S)-3-Hydroxybutanoyl-CoA + NAD+ <=> Acetoacetyl-CoA + NADH + H+ (R01975, EC 1.1.1.35). Catalysed by 3-hydroxyacyl-CoA dehydrogenase: HIMB59_00005790.

[Other genes on the map]
* HIMB59_00002660: succinate dehydrogenase subunit
* HIMB59_00002680: succinate dehydrogenase subunit
